# Fatty Acid Biosynthesis (SMP0440698)

Organism: Grimontia hollisae CIP 101886
Category: Metabolite Pathway / Metabolic
Propagated by homology from SMP0000919

## Summary
The fatty acid biosynthesis starts from acetyl-CoA reacting either with a holo-[acp] through a 3-oxoacyl-[acp] synthase 3 resulting in an acetyl-[acp] or react with hydrogen carbonate through an ATP driven acetyl-CoA carboxylase resulting in a malonyl-CoA. Malonyl-CoA reacts with a holo-acp] through a malonyl-CoA-ACP transacylase resulting in a malonyl-[acp]. This compound can react with a KASI protein resulting in an acetyl-[acp]. A malonyl-[acp] can also react with an acetyl-[acp] through KASI and KASII or with acetyl-CoA through a beta-ketoacyl-ACP synthase to produce an acetoacetyl-[acp]. An acetoacetyl-[acp] is also known as a 3-oxoacyl-[acp]. A 3-oxoacyl-[acp] is reduced through a NDPH mediated 3-oxoacyl-[acp] reductase resulting in a (3R)-3-hydroxyacyl-[acp] (R3 hydroxydecanoyl-[acp]) which can either join the fatty acid metabolism, be dehydrated by an 3R-hydroxymyristoyl-[acp] dehydratase to produce a trans-2-enoyl-[acp] or be dehydrated by a hydroxydecanoyl-[acp] to produce a trans-delta2 decenoyl-[acp]. Trans-2-enoyl-[acp] is reduced by a NADH driven enoyl-[acp] reductase resulting in a 2,3,4-saturated fatty acyl-[acp]. This product then reacts with malonyl-[acp] through KASI and KASII resulting in a holo-acyl carrier protein and a 3- oxoacyl-[acp]. Trans-delta2 decenoyl-[acp] reacts with a 3-hydroxydecanoyl-[acp] dehydrase producing a cis-delta 3-decenoyl-ACP. This product then reacts with KASI to produce a 3-oxo-cis-delta5-dodecenoyl-[acp], which in turn is reduced by a NADPH driven 3-oxoacyl-[acp] resulting in a 3R-hydroxy cis delta5-dodecenoyl-acp. This product is dehydrated by a (3R)-hydroxymyristoyl-[acp] dehydratase resulting in a trans-delta 3- cis-delta 5-dodecenoyl-[acp] which in turn is reduced by a NADH driven enoyl-[acp] reductase resulting in a cis-delta5-dodecenoyl-acp which becomes a metabolite of fatty acid metabolism